One subsystem of 927787.3 (emmamglass/ProbioticsAndWomensHealth), a genome-scale metabolic model of Microbulbifer mangrovi: 8 reactions and 23 genes.
The model file names no subsystems; reactions are grouped by the subsystem or pathway that their identifiers have in BiGG, VMH, KEGG or MetaCyc, so a group may be only a fragment of its pathway.
Gene identifiers with a prefix, such as bpe:BP0777, appear to be sequence matches in KEGG and can belong to other species.

1. 2-phenyl-1,3-propanediol monocarbamate:NAD+ oxidoreductase, EC 1.1.1.1
   2-Phenyl-1,3-propanediol monocarbamate + NAD <=> 3-Carbamoyl-2-phenylpropionaldehyde + NADH + H+  (cytosol)
   Genes: bpe:BP0777 or reh:H16_B1699 or mhyd:GTQ55_03805 or oan:Oant_3883 or add:HUW48_05535 or hya:HY04AAS1_1631 or bpt:Bpet3517 or zpr:ZPR_1705 or bxe:Bxe_B2518 or msr:AU15_09395

2. 4-hydroxy-5-phenyltetrahydro-1,3-oxazin-2-one:NAD+ oxidoreductase, EC 1.1.1.1
   4-Hydroxy-5-phenyltetrahydro-1,3-oxazin-2-one + NAD => 5-Phenyl-1,3-oxazinane-2,4-dione + NADH + H+  (cytosol)
   Genes: bpe:BP0777 or reh:H16_B1699 or mhyd:GTQ55_03805 or oan:Oant_3883 or add:HUW48_05535 or hya:HY04AAS1_1631 or bpt:Bpet3517 or zpr:ZPR_1705 or bxe:Bxe_B2518 or msr:AU15_09395

3. alcophosphamide:NAD+ oxidoreductase, EC 1.1.1.1
   Aldophosphamide + NADH + H+ <=> Alcophosphamide + NAD  (cytosol)
   Genes: bpe:BP0777 or reh:H16_B1699 or mhyd:GTQ55_03805 or oan:Oant_3883 or add:HUW48_05535 or hya:HY04AAS1_1631 or bpt:Bpet3517 or zpr:ZPR_1705 or bxe:Bxe_B2518 or msr:AU15_09395

4. 4-Glutathionyl Cyclophosphamide Hydrolase, EC 2.5.1.18
   GSH + Aldophosphamide <=> 4-Glutathionyl cyclophosphamide + H2O  (cytosol)
   Genes: calt:Cal6303_0328 or maga:Mag101_16880 or mhyd:GTQ55_02730 or hsi:BOX17_13615 or micc:AUP74_00520 or cthe:Chro_0852 or mhyd:GTQ55_00245 or bpyr:ABD05_02820 or lbo:LBWT_46450 or sjp:SJA_C1-19860 or mhyd:GTQ55_09970

5. Demethylcitalopram:Oxygen Oxidoreductase(Deaminating)(Flavin-Containing), EC 1.4.3.4
   Demethylcitalopram + H2O + O2 => Methanamine + Citalopram aldehyde + H2O2  (cytosol)
   Genes: mhyd:GTQ55_02525

6. Citalopram:oxygen oxidoreductase(deaminating)(flavin-containing), EC 1.4.3.4
   Citalopram + H2O + O2 <=> (CH3)2NH + H2O2 + Citalopram aldehyde  (cytosol)
   Genes: mhyd:GTQ55_02525

7. Didemethylcitalopram:Oxygen Oxidoreductase(Deaminating)(Flavin-Containing), EC 1.4.3.4
   Didemethylcitalopram + H2O + O2 => NH3 + H2O2 + Citalopram aldehyde  (cytosol)
   Genes: mhyd:GTQ55_02525

8. tamoxifen,NADPH:oxygen oxidoreductase (N-oxide-forming), EC 1.14.13.8
   Tamoxifen + NADPH + O2 <=> Tamoxifen N-oxide + H2O + NADP  (cytosol)
   Genes: ctm:Cabther_A1547

Genes: bpe:BP0777, reh:H16_B1699, mhyd:GTQ55_03805, oan:Oant_3883, add:HUW48_05535, hya:HY04AAS1_1631, bpt:Bpet3517, zpr:ZPR_1705, bxe:Bxe_B2518, msr:AU15_09395, calt:Cal6303_0328, maga:Mag101_16880, mhyd:GTQ55_02730, hsi:BOX17_13615, micc:AUP74_00520, cthe:Chro_0852, mhyd:GTQ55_00245, bpyr:ABD05_02820, lbo:LBWT_46450, sjp:SJA_C1-19860, mhyd:GTQ55_09970, mhyd:GTQ55_02525, ctm:Cabther_A1547

Subsystem: Drug metabolism - cytochrome P450